Sulfur relay system - Chryseobacterium sp. KCF3-3
KEGG pathway chrk04122
Organism: Chryseobacterium sp. KCF3-3 (Prokaryotes > Bacteria > Bacteroidota > Chryseobacterium)
Projected from a reference pathway through KEGG orthologs, so not all of it need apply to this organism.
Only part of this genome's gene assignments is listed here.
Class: Genetic Information Processing > Folding, sorting and degradation

Genes
mnmA (KCF3NO3_16100): tRNA-uridine 2-sulfurtransferase [K00566; EC 2.8.1.13]
moaA (KCF3NO3_34850): GTP 3',8-cyclase [K03639; EC 4.1.99.22]
KCF3NO3_12210: HesA/MoeB/ThiF family protein [K21029; EC 2.7.7.80]
moeB (KCF3NO3_34920): sulfur-carrier protein adenylyltransferase/sulfurtransferase [K21147; EC 2.7.7.80, 2.7.7.-, 2.8.1.11, 2.8.1.-]
